Pentose and glucuronate interconversions in Prevotella sp. P4-65 & P4-76 & P5-60 & P5-119 & P5-125 & CAG:592 (metagenomic species pangenome msp_0176)
Subsystem of Gut microbiome atlas model msp_0176, a genome-scale metabolic model of Prevotella sp. P4-65 & P4-76 & P5-60 & P5-119 & P5-125 & CAG:592 (metagenomic species pangenome msp_0176). It holds 25 reactions.
The model file names no subsystems; reactions are grouped by the subsystem or pathway that their identifiers have in BiGG, VMH, KEGG or MetaCyc, so a group may be only a fragment of its pathway.

1. 2,5-dioxopentanoate:NADP+ 5-oxidoreductase, EC 1.2.1.26
   H2O + NADP + 2,5-Dioxopentanoate -> NADPH + 2-Oxoglutarate + 2 H+  (cytosol)

2. UTP:alpha-D-glucose-1-phosphate uridylyltransferase, EC 2.7.7.9
   UTP + Glucose-1-phosphate <-> PPi + UDP-glucose  (cytosol)

3. UDPglucose:NAD+ oxidoreductase, EC 1.1.1.22
   H2O + 2 NAD + UDP-glucose -> 2 NADH + 3 H+ + UDPglucuronate  (cytosol)

4. D-xylose:NAD+ 1-oxidoreductase, EC 1.1.1.175, 1.1.1.121
   NAD + Xylose <-> NADH + H+ + D-Xylonolactone  (cytosol)

5. D-xylose:NADP+ 1-oxidoreductase, EC 1.1.1.179
   NADP + Xylose <-> NADPH + H+ + D-Xylonolactone  (cytosol)

6. D-Altronate hydro-lyase, EC 4.2.1.7
   D-Altronate -> H2O + 2-keto-3-deoxygluconate  (cytosol)

7. ATP:D-xylulose 5-phosphotransferase, EC 2.7.1.17
   ATP + D-Lyxulose -> ADP + D-Xylulose5-phosphate  (cytosol)

8. L-ribulose-5-phosphate 4-epimerase, EC 5.1.3.4
   L-ribulose-5-phosphate <-> D-Xylulose5-phosphate  (cytosol)

9. L-Arabinose ketol-isomerase, EC 5.3.1.4
   L-Arabinose <-> L-Ribulose  (cytosol)

10. ATP:L-ribulose 5-phosphotransferase, EC 2.7.1.16
   ATP + L-Ribulose -> ADP + L-ribulose-5-phosphate  (cytosol)

11. Xylitol:NAD+ 2-oxidoreductase (D-xylulose-forming), EC 1.1.1.9
   NADH + H+ + D-Lyxulose -> NAD + Xylitol  (cytosol)

12. ATP:L-rhamnulose 1-phosphotransferase, EC 2.7.1.5
   ATP + L-Lyxulose <-> ADP + L-Xylulose 1-phosphate  (cytosol)

13. L-Xylulose 1-phosphate lactaldehyde-lyase, EC 4.1.2.19
   L-Xylulose 1-phosphate -> Glycerone-phosphate + Glycolaldehyde  (cytosol)

14. D-Altronate:NAD+ 3-oxidoreductase, EC 1.1.1.58
   NAD + D-Altronate <-> NADH + H+ + D-Tagaturonate  (cytosol)

15. D-Galacturonate ketol-isomerase, EC 5.3.1.12
   D-Galacturonate <-> D-Tagaturonate  (cytosol)

16. 4-(4-Deoxy-alpha-D-gluc-4-enuronosyl)-D-galacturonate lyase, EC 4.2.2.6
   4-(4-Deoxy-alpha-D-gluc-4-enuronosyl)-D-galacturonate -> 2 5-Dehydro-4-deoxy-D-glucuronate  (cytosol)

17. 5-Dehydro-4-deoxy-D-glucuronate ketol-isomerase, EC 5.3.1.17
   5-Dehydro-4-deoxy-D-glucuronate <-> 2,5-Diketo-3-deoxy-D-gluconate  (cytosol)

18. 2-Dehydro-3-deoxy-D-gluconate:NAD+ 5-oxidoreductase, EC 1.1.1.125, 1.1.1.127
   NADH + H+ + 2,5-Diketo-3-deoxy-D-gluconate -> NAD + 2-keto-3-deoxygluconate  (cytosol)

19. D-mannonate hydro-lyase, EC 4.2.1.8
   D-Mannonate -> H2O + 2-keto-3-deoxygluconate  (cytosol)

20. D-arabinitol:NADP+ oxidoreductase, EC 1.1.1.287
   NADPH + H+ + D-Lyxulose -> NADP + D-Lyxitol  (cytosol)

21. D-arabinitol:NADP+ oxidoreductase, EC 1.1.1.287
   NADP + D-Lyxitol <-> NADPH + H+ + D-Ribulose  (cytosol)

22. ATP:D-ribulose 5-phosphotransferase, EC 2.7.1.16, 2.7.1.47
   ATP + D-Ribulose -> ADP + D-Ribulose5-phosphate  (cytosol)

23. rxn05122, EC 3.2.1.67
   H2O + Digalacturonate -> 2 D-Galacturonate  (cytosol)

24. beta-D-Glucuronoside glucuronosohydrolase, EC 3.2.1.31
   H2O + Glucuronide -> Alcohol + Glucuronate  (cytosol)

25. D-Glucuronate ketol-isomerase, EC 5.3.1.12
   Glucuronate <-> D-Fructuronate  (cytosol)